AGORA2 Ruminococcus bicirculans ERR2230101: Tyrosine metabolism
Organism: Ruminococcus bicirculans ERR2230101
3 reactions and 4 genes.

1. prephenate dehydrogenase, EC 1.3.1.12
   NAD+ + Prephenate -> 3-(4-hydroxyphenyl)pyruvate + CO2 + NADH  (cytosol)
   Genes: ERR2230101.contigs.RAST.CDS.1340

2. Tyrosine Transaminase, EC 2.6.1.1, 2.6.1.5, 2.6.1.57, 2.6.1.9
   2-Oxoglutarate + L-tyrosine <-> 3-(4-hydroxyphenyl)pyruvate + L-glutamate  (cytosol)
   Genes: (ERR2230101.contigs.RAST.CDS.2023 or ERR2230101.contigs.RAST.CDS.2540) or (ERR2230101.contigs.RAST.CDS.304 and unknown gene)

3. PrephenateNADP+ oxidoreductase(decarboxylating), EC 1.3.1.13
   NADP+ + Prephenate -> 3-(4-hydroxyphenyl)pyruvate + CO2 + NADPH  (cytosol)
   Genes: ERR2230101.contigs.RAST.CDS.1340

Genes: ERR2230101.contigs.RAST.CDS.1340, ERR2230101.contigs.RAST.CDS.2023, ERR2230101.contigs.RAST.CDS.2540, ERR2230101.contigs.RAST.CDS.304